iCN718 strain model 470.3348: Vitamin B6 metabolism
Organism: Acinetobacter baumannii strain 470.3348
11 reactions and 7 genes.

- D-Erythrose 4-phosphate + H2O + NAD+ <-> 4-Phospho-D-erythronate + 2 H+ + NADH in the cytosol. Erythrose 4-phosphate dehydrogenase (EC 1.2.1.72), encoded by ABAYE2594.
- 4-Phospho-D-erythronate + NAD+ <-> H+ + NADH + 2-Oxo-3-hydroxy-4-phosphobutanoate in the cytosol. Erythronate 4-phosphate (4per) dehydrogenase (EC 1.1.1.290), encoded by ABAYE0853.
- L-Glutamate + 2-Oxo-3-hydroxy-4-phosphobutanoate <-> 2-Oxoglutarate + O-Phospho-4-hydroxy-L-threonine in the cytosol. O-Phospho-4-hydroxy-L-threonine:2-oxoglutarate aminotransferase (EC 2.6.1.52), encoded by ABAYE0877.
- H2O + O-Phospho-4-hydroxy-L-threonine -> 4-Hydroxy-L-threonine + Phosphate in the cytosol. 4-Hydroxy-L-threonine synthase (EC 4.2.3, 4.2.3.1), encoded by ABAYE3531.
- H+ + NAD+ + O-Phospho-4-hydroxy-L-threonine -> 3-Amino-2-oxopropyl phosphate + CO2 + NADH in the cytosol. HT44D, encoded by ABAYE0489.
- 3-Amino-2-oxopropyl phosphate + 1-deoxy-D-xylulose 5-phosphate + NAD+ -> CO2 + 2 H2O + H+ + NADH + Pyridoxine 5'-phosphate + Phosphate in the cytosol. P5PSDP, encoded by ABAYE0945.
- O2 + Pyridoxine 5'-phosphate -> Hydrogen peroxide + Pyridoxal 5'-phosphate in the cytosol. Pyridoxine 5'-phosphate oxidase (EC 1.4.3.5), encoded by ABAYE0168.
- H2O + Pyridoxal 5'-phosphate -> Phosphate + Pyridoxal in the cytosol. Pyridoxal 5-phosphate phosphatase (EC 3.1.3.74), no gene assigned.
- O2 + Pyridoxine <-> Hydrogen peroxide + Pyridoxal in the cytosol. Pyridoxine oxidase (EC 1.1.3.12, 1.4.3.5), encoded by ABAYE0168.
- 2 H2O + Ammonium + 0.5 O2 + Pyridoxal <-> 2 Hydrogen peroxide + Pyridoxamine in the cytosol. Pyridoxal oxidase (EC 1.4.3.5), encoded by ABAYE0168.
- H2O + O2 + Pyridoxamine 5'-phosphate -> Hydrogen peroxide + Ammonium + Pyridoxal 5'-phosphate in the cytosol. Pyridoxamine 5'-phosphate oxidase (EC 1.4.3.5), encoded by ABAYE0168.

Genes: ABAYE2594, ABAYE0853, ABAYE0877, ABAYE3531, ABAYE0168, ABAYE0489, ABAYE0945